Central Metabolism in Ramlibacter tataouinensis TTB310
Subsystem of EMBL GEMs Ramlibacter tataouinensis TTB310, a genome-scale metabolic model of Ramlibacter tataouinensis TTB310. It holds 6 reactions and 8 genes.
The model file names no subsystems; reactions are grouped by the subsystem or pathway that their identifiers have in BiGG, VMH, KEGG or MetaCyc, so a group may be only a fragment of its pathway.

1. Glycerol-3-phosphate dehydrogenase (FAD) (G3PD), EC 1.1.99.5
   Flavin adenine dinucleotide oxidized + Glycerol 3-phosphate -> Dihydroxyacetone phosphate + Flavin adenine dinucleotide reduced  (cytosol)
   Genes: WP_013899758.1 or WP_013902965.1

2. Gamma-hydroxybutyrate dehydrogenase (NADPH) (GHBDHy), EC 1.1.1.-, 1.1.1.
   H+ + Nicotinamide adenine dinucleotide phosphate - reduced + Succinic semialdehyde <-> Gamma-hydroxybutyrate + Nicotinamide adenine dinucleotide phosphate  (cytosol)
   Genes: WP_013899903.1

3. 3-oxoacid CoA-transferase (Succinyl-CoA: 4-hydroxybutanoate) (OCOAT3r)
   Gamma-hydroxybutyrate + Succinyl-CoA <-> Succinate + 4-Hydroxybutanoyl-CoA  (cytosol)

4. Inositol 2-dehydrogenase (INS2D), EC 1.1.1.18
   Myo-Inositol + Nicotinamide adenine dinucleotide -> H+ + Nicotinamide adenine dinucleotide - reduced + 2-Inosose  (cytosol)
   Genes: WP_013901805.1 or WP_041675646.1

5. 3-oxoacid CoA-transferase (Succinyl-CoA: acetoacetate) (OCOAT1), EC 2.8.3.5
   Acetoacetate + Succinyl-CoA -> Acetoacetyl-CoA + Succinate  (cytosol)
   Genes: WP_013900806.1 or (WP_013900805.1 and WP_013900806.1)

6. Vinylacetyl-CoA Delta-isomerase (VACOAI), EC 5.3.3.3
   Vinylacetyl-CoA <-> Crotonoyl-CoA  (cytosol)
   Genes: WP_013901199.1